2,4-dichlorotoluene degradation in Stanieria cyanosphaera
Subsystem of Stanieria-Cyanosphaera (paromita98/RECONSTRUCTION-OF-GENOME-SCALE-METABOLIC-MODEL), a genome-scale metabolic model of Stanieria cyanosphaera. It holds 4 reactions.

1. rxn04646 (rxn04646_c0), EC 1.14.12.26
   H+ + O2 + NADH + Trichlorobenzene A -> NAD + 3,4,6-Trichloro-cis-1,2-dihydroxycyclohexa-3,5-diene  (cytosol)
   KEGG R06831; MetaNetX MNXR110576

2. rxn04671 (rxn04671_c0), EC 1.14.12.26
   H+ + O2 + NADH + Chlorobenzene -> NAD + 3-Chloro-cis-1,2-dihydroxycyclohexa-3,5-diene  (cytosol)
   KEGG R06856; MetaNetX MNXR110595

3. RXN-9853 (rxn25893_c0), EC 1.14.12.26
   H+ + O2 + NADH + 1,3-Dichlorobenzene -> NAD + (1R,2S)-3,5-dichlorocyclohexa-3,5-diene-1,2-diol  (cytosol)

4. RXN-9878 (rxn25906_c0), EC 1.14.12.26
   H+ + O2 + NADH + o-Dichlorobenzene -> NAD + (1R,2S)-3,4-dichlorocyclohexa-3,5-diene-1,2-diol  (cytosol)